KBase model GCF_000010405.1: Carbon fixation in photosynthetic organisms
Organism: Candidatus Vesicomyidisocius calyptogenae
4 reactions and 4 genes.
The model file names no subsystems; reactions are grouped by the subsystem or pathway that their identifiers have in BiGG, VMH, KEGG or MetaCyc, so a group may be only a fragment of its pathway.

1. ATP:D-ribulose-5-phosphate 1-phosphotransferase, EC 2.7.1.19
   ATP + D-Ribulose5-phosphate <-> ADP + H+ + D-Ribulose 1,5-bisphosphate  (cytosol)
   Genes: COSY_RS00020

2. 3-phospho-D-glycerate carboxy-lyase (dimerizing; D-ribulose-1,5-bisphosphate-forming), EC 4.1.1.39
   H2O + CO2 + D-Ribulose 1,5-bisphosphate <-> 2 H+ + 2 3-Phosphoglycerate  (cytosol)
   Genes: COSY_RS03280

3. Sedoheptulose 1,7-bisphosphate D-glyceraldehyde-3-phosphate-lyase, EC 4.1.2.-, 4.1.2.13
   Sedoheptulose 1,7-bisphosphate <-> Glycerone-phosphate + D-Erythrose4-phosphate  (cytosol)
   Genes: COSY_RS00365

4. D-Fructose 6-phosphate:D-glyceraldehyde-3-phosphate glycolaldehyde transferase, EC 2.2.1.1
   D-fructose-6-phosphate + Glyceraldehyde3-phosphate <-> D-Xylulose5-phosphate + D-Erythrose4-phosphate  (cytosol)
   Genes: COSY_RS00345